# Homologous recombination - Mycobacterium tuberculosis BT1
KEGG pathway mtut03440
Organism: Mycobacterium tuberculosis BT1 (Prokaryotes > Bacteria > Actinomycetota > Mycobacterium)
Derived from the reference map by orthology, which does not show that the pathway is active here.
Class: Genetic Information Processing > Replication and repair

Homologous recombination (HR) is essential for the accurate repair of DNA double-strand breaks (DSBs), potentially lethal lesions. HR takes place in the late S-G2 phase of the cell cycle and involves the generation of a single-stranded region of DNA, followed by strand invasion, formation of a Holliday junction, DNA synthesis using the intact strand as a template, branch migration and resolution. It is investigated that RecA/Rad51 family proteins play a central role. The breast cancer susceptibility protein Brca2 and the RecQ helicase BLM (Bloom syndrome mutated) are tumor suppressors that maintain genome integrity, at least in part, through HR.

## Genes
  ssb (HKBT1_0059): single-strand binding protein [K03111]
  HKBT1_2617: hypothetical protein [K03111]
  recF (HKBT1_0005): DNA replication and repair protein [K03629]
  recO (HKBT1_2492): DNA repair protein RecO [K03584]
  recR (HKBT1_3921): recombination protein RecR [K06187]
  recA (HKBT1_2880): DNA recombination protein RecA [K03553]
  polA (HKBT1_1718): DNA polymerase I [K02335; EC 2.7.7.7]
  ruvA (HKBT1_2735): Holliday junction DNA helicase RuvA [K03550]
  ruvB (HKBT1_2734): Holliday junction DNA helicase RuvB [K03551; EC 5.6.2.4]
  ruvC (HKBT1_2736): Holliday junction resolvase [K01159; EC 3.1.21.10]
  recG (HKBT1_3123): ATP-dependent DNA helicase RecG [K03655; EC 5.6.2.4]
  recB (HKBT1_0660): exodeoxyribonuclease V subunit beta [K03582; EC 3.1.11.5]
  recC (HKBT1_0661): exodeoxyribonuclease V subunit gamma [K03583; EC 3.1.11.5]
  recD (HKBT1_0659): exodeoxyribonuclease V subunit alpha [K03581; EC 3.1.11.5]
  dnaE (HKBT1_1648): DNA polymerase III subunit alpha [K02337; EC 2.7.7.7]
  dnaN (HKBT1_0004): DNA polymerase subunit III beta [K02338; EC 2.7.7.7]
  dnaZX (HKBT1_3927): DNA polymerase III subunits gamma and tau [K02343; EC 2.7.7.7]
  HKBT1_2547: hypothetical protein [K02340; EC 2.7.7.7]
  HKBT1_3846: DNA polymerase III subunit delta' [K02341; EC 2.7.7.7]
  HKBT1_2311: hypothetical protein [K02342; EC 2.7.7.7]
  dnaQ (HKBT1_3917): DNA polymerase III subunit epsilon [K02342; EC 2.7.7.7]
  priA (HKBT1_1492): primosome assembly protein PriA [K04066; EC 5.6.2.4]
